Prostaglandin biosynthesis in Homo sapiens
Subsystem of blankName (QuantitativeBiology/ai-hackathon-humangem), a genome-scale metabolic model of Homo sapiens. It holds 71 reactions and 49 genes.

reaction | equation | compartment | EC | gene rule | PMID
Arachidonate:oxygen oxidoreductase | arachidonate + 2 O2 => prostaglandin G2 | endoplasmic reticulum | 1.14.99.1 | PTGS2 or PTGS1 | 4521806, 4776443
MAR01307 | 2 H+ + prostaglandin G2 => H2O + prostaglandin H2 | endoplasmic reticulum | 1.14.99.1 | PTGS2 or PTGS1 | 4514999
(5Z,13E)-(15S)-9alpha,11alpha-Epidioxy-15-hydroxyprosta-5,13- dienoate 6-isomerase | prostaglandin H2 => prostaglandin I2 | endoplasmic reticulum | 5.3.99.4 | PTGIS | 15115769
MAR01310 | 6-oxo-prostaglandin F1alpha <=> H2O + prostaglandin I2 | endoplasmic reticulum | - | - | 10534257
(5Z,13E)-(15S)-9alpha,11alpha-Epidioxy-15-hydroxyprosta-5,13-thromboxane-A2-isomerase | prostaglandin H2 => thromboxane A2 | endoplasmic reticulum | 5.3.99.5 | TBXAS1 | 7925341, 11465543
MAR01315 | H2O + thromboxane A2 <=> thromboxane B2 | endoplasmic reticulum | - | - | -
NAD Dependent 11-Hydroxythromboxane B2 Dehydrogenase | 11-dehydro-thromboxane B2 + H+ + NADH <=> NAD+ + thromboxane B2 | cytosol | - | - | -
MAR01319 | 6-oxo-prostaglandin E1 + H+ + NADH <=> 6-oxo-prostaglandin F1alpha + NAD+ | cytosol | - | - | -
MAR01318 | 6-oxo-prostaglandin F1alpha <=> H2O + prostaglandin I2 | cytosol | - | - | -
MAR01320 | 6-oxo-prostaglandin F1alpha + 2 H+ + 2 NADH <=> H2O + 2 NAD+ + prostaglandin F1alpha | cytosol | - | - | -
MAR01321 | H2O + prostaglandin A2 <=> prostaglandin E2 | cytosol | 4.2.1.- | RPP14 or SCARF2 | 10200320, 234423
MAR01324 | H2O + prostaglandin B2 <=> prostaglandin E2 | cytosol | - | - | 11447235
MAR01341 | H2O + prostaglandin-PGE2-glyceryl ester <=> glycerol + H+ + prostaglandin E2 | cytosol | 3.1.-.- | - | 11447235
MAR01342 | H2O + prostaglandin-PGE2-1-glyceryl ester <=> glycerol + H+ + prostaglandin E2 | cytosol | 3.1.-.- | - | 11447235
MAR01343 | H2O + prostaglandin-PGE2-3-glyceryl ester <=> glycerol + H+ + prostaglandin E2 | cytosol | 3.1.-.- | - | 11447235
MAR01347 | 2-arachidonoylglycerol + H2O <=> arachidonate + glycerol + H+ | cytosol | 3.5.1.99 | FAAH | 12023533, 11585048
fatty acylamide amidohydrolase | arachidonate + ethanolamine => anandamide + H2O | cytosol | 3.5.1.99 | FAAH | 11585048, 12023533, 12060782, 11585048
MAR01355 | arachidonate + O2 => 8-peroxy-(5Z,9E,11Z,14Z)-eicosatetraenoate + H+ | cytosol | - | - | 2123555
MAR01356 | 8-peroxy-(5Z,9E,11Z,14Z)-eicosatetraenoate + ascorbate + O2 => 5,9-cyclo-6,8-cycloperoxy-12-hydroperoxy-(10E,14Z)-eicosadienoate + monodehydroascorbate | cytosol | - | - | 2123555
MAR01357 | 5,9-cyclo-6,8-cycloperoxy-12-hydroperoxy-(10E,14Z)-eicosadienoate + 2 ascorbate => 5,9-cyclo-6,8,12-trihydroxy-(10E,14Z)-eicosadienoic acid + 2 dehydroascorbic acid + H2O | cytosol | - | - | 2123555
MAR01358 | arachidonate + O2- => 9-peroxy-(5Z,7E,11Z,14Z)-eicosatetraenoate + H+ | cytosol | - | - | 2123555
MAR01359 | 9-peroxy-(5Z,7E,11Z,14Z)-eicosatetraenoate + ascorbate + O2 => 9,11-cycloperoxy-5-hydroperoxy-(6E,14Z)-eicosadienoate + monodehydroascorbate | cytosol | - | - | 2123555
MAR01360 | 9,11-cycloperoxy-5-hydroperoxy-(6E,14Z)-eicosadienoate + 2 ascorbate => 5,9,11-trihydroxyprosta-(6E,14Z)-dien-1-oate + 2 dehydroascorbic acid + H2O | cytosol | - | - | 2123555
MAR01361 | arachidonate + O2- => 11-peroxy-(5Z,8Z,12E,14Z)-eicosatetraenoate + H+ | cytosol | - | - | 2123555
MAR01362 | 11-peroxy-(5Z,8Z,12E,14Z)-eicosatetraenoate + ascorbate + O2 => 9,11-cycloperoxy-15-hydroperoxy-(5Z,13E)-eicosadienoate + monodehydroascorbate | cytosol | - | - | 2123555
MAR01363 | 9,11,15-trihydroxyprosta-(5Z,13E)-dien-1-oate + H2O <=> 9,11-cycloperoxy-15-hydroperoxy-(5Z,13E)-eicosadienoate + 4 H+ | cytosol | - | - | 2123555
MAR01364 | arachidonate + O2- => 12-peroxy-(5Z,8Z,10E,14Z)-eicosatetraenoate + H+ | cytosol | - | - | 2123555
MAR01365 | 12-peroxy-(5Z,8Z,10E,14Z)-eicosatetraenoate + ascorbate + O2 => 11,15-cyclo-12,14-cycloperoxy-8-hydroperoxy-(5Z,9E)-eicosadienoate + monodehydroascorbate | cytosol | - | - | 2123555
MAR01366 | 11,15-cyclo-12,14-cycloperoxy-8-hydroperoxy-(5Z,9E)-eicosadienoate + 4 H+ <=> 11,15-cyclo-8,12,14-trihydroxy-(5Z,9E)-eicosadienoic acid + H2O | cytosol | - | - | 2123555
MAR01322 | prostaglandin A2 <=> prostaglandin C2 | cytosol | 5.3.-.- | - | 234423
MAR01323 | prostaglandin B2 <=> prostaglandin C2 | cytosol | 5.3.3.9 | - | 234423
(5Z,13E)-(15S)-9alpha,11alpha,15-Trihydroxyprosta-5,13-dienoate:NAD+ 15-oxidoreductase | 15-keto-prostaglandin F2alpha + H+ + NADH <=> NAD+ + prostaglandin F2alpha | cytosol | - | - | -
MAR01325 | NAD+ + prostaglandin F2alpha => H+ + NADH + prostaglandin H2 | cytosol | 1.1.1.188 | AKR1C3 | -
(5Z,13E)-(15S)-9alpha,11alpha-epidioxy-15-hydroxyprosta-5,13- dienoate E-isomerase | prostaglandin H2 => prostaglandin E2 | cytosol | 5.3.99.3 | PTGES3 or PTGES2 or PTGES | 10922363
(5Z,13E)-(15S)-9alpha,11alpha-epidioxy-15-hydroxyprosta-5,13- dienoate D-isomerase | prostaglandin H2 => prostaglandin D2 | cytosol | 5.3.99.2 | PTGDS or HPGDS | -
(5Z,13E)-(15S)-9alpha,11alpha,15-trihydroxyprosta-5,13-dienoate:NADP+ 11-oxidoreductase | H+ + NADPH + prostaglandin D2 <=> NADP+ + prostaglandin F2alpha | cytosol | 1.1.1.188 | AKR1C3 | -
MAR01326 | NADP+ + prostaglandin F2alpha => H+ + NADPH + prostaglandin H2 | cytosol | 1.1.1.188 | AKR1C3 | 12543809, 7948008
MAR01339 | 12(S)-HHT + H+ + malonic-dialdehyde <=> prostaglandin H2 | cytosol | 5.3.99.5 | TBXAS1 | 6812567, 6440597, 11097184, 6440597
(5Z,13E)-(15S)-9alpha,11alpha,15-trihydroxyprosta-5,13-dienoate:NADP+ 9-oxidoreductase | NADP+ + prostaglandin F2alpha => H+ + NADPH + prostaglandin E2 | cytosol | 1.1.1.184, 1.1.1.189 | DHRS4 or CBR1 or CBR3 or AKR1C3 | -
MAR01332 | H2O + prostaglandin J2 <=> prostaglandin D2 | cytosol | - | - | 9755286, 10200320, 10200320, 11786541, 8521498, 8521498, 11786541
MAR01334 | 15-deoxy-PGD2 + H2O <=> prostaglandin D2 | cytosol | - | - | 8521498, 11786541
(5Z,13E)-(15S)-9alpha,15-dihydroxy-11-oxoprosta-5,13-dienoate:NADP+ 15-oxidoreductase | 15-dehydro-prostaglandin D2 + H+ + NADPH <=> NADP+ + prostaglandin D2 | cytosol | - | - | -
MAR01338 | 15-deoxy-delta-12,14-PGD2 + H2O <=> prostaglandin D2 | cytosol | - | - | -
MAR01383 | 9-deoxy-delta12-PGD2 + H2O <=> 2 H+ + prostaglandin D2 | cytosol | - | - | 9755286
MAR01333 | H2O + prostaglandin J2 <=> prostaglandin D2 | endoplasmic reticulum | - | - | 9755286, 10200320, 10200320, 11786541, 8521498, 8521498, 11786541
MAR01335 | delta-12-prostaglandin J2 + H2O <=> prostaglandin D2 | endoplasmic reticulum | - | - | 9755286
MAR01337 | 13,14-dihydro-15-keto-PGD2 <=> 15-dehydro-prostaglandin D2 + 2 H+ | cytosol | - | - | -
MAR01344 | 15-oxo-prostaglandin E2-glyceryl ester + H+ + NADPH <=> NADP+ + prostaglandin-PGE2-glyceryl ester | cytosol | 1.1.1.141 | HPGD | -
MAR01345 | H2O + prostaglandin-PGB2-glyceryl ester <=> prostaglandin-PGE2-glyceryl ester | cytosol | - | - | 11447235
MAR01352 | 1-lyso-2-arachidonoyl-phosphatidate + H2O <=> 2-arachidonoylglycerol + Pi | cytosol | 3.1.3.4 | PLPP1 or LPIN2 or PLPPR2 or PLPPR4 or PLPPR3 or LPIN3 or LPIN1 or PLPP2 or PLPP5 or PLPP3 or PLPP4 | 11641243
MAR01350 | 2-arachidonoylglycerol + O2 => 12-hydroperoxyeicosatetraenoate-glyceryl-ester | cytosol | 1.14.99.1 | PTGS2 or PTGS1 | 12244105
MAR01370 | GSH + prostaglandin A2 <=> S-(PGA2)-glutathione | cytosol | 2.5.1.18 | MGST1 or GSTO2 or GSTP1 or MGST2 or GSTZ1 or GSTT2B or GSTM1 or GSTM5 or GSTM3 or MGST3 or PTGES or GSTO1 or HPGDS or GSTM4 or GSTA4 or GSTA3 or GSTA5 or GSTK1 or GSTM2 or GSTA1 or GSTA2 | 9755286
MAR01374 | 15-deoxy-delta-12,14-PGJ2 + H2O <=> delta-12-prostaglandin J2 | cytosol | - | - | -
MAR01373 | delta-12-prostaglandin J2 <=> prostaglandin J2 | cytosol | - | - | -
MAR01367 | GSH + prostaglandin J2 <=> S-(PGJ2)-glutathione | cytosol | 1.1.1.188, 2.5.1.18 | MGST1 or GSTO2 or GSTP1 or MGST2 or GSTZ1 or GSTT2B or GSTM1 or GSTM5 or GSTM3 or MGST3 or PTGES or GSTO1 or HPGDS or GSTM4 or GSTA4 or GSTA3 or GSTA5 or AKR1C3 or GSTK1 or GSTM2 or GSTA1 or GSTA2 | 9755286, 9755286
MAR01375 | 15-deoxy-prostaglandin J2 + H2O <=> prostaglandin J2 | cytosol | - | - | 10200320, 8521498, 11786541
MAR01376 | 15-deoxy-prostaglandin J2 + H2O <=> delta-12-prostaglandin J2 | cytosol | - | - | 11786541, 8521498, 11786541, 8521498
MAR01379 | delta-12-prostaglandin J2 + GSH <=> S-(9-deoxy-delta9,12-PGD2)-glutathione | cytosol | 2.5.1.18 | MGST1 or GSTO2 or GSTP1 or MGST2 or GSTZ1 or GSTT2B or GSTM1 or GSTM5 or GSTM3 or MGST3 or PTGES or GSTO1 or HPGDS or GSTM4 or GSTA4 or GSTA3 or GSTA5 or GSTK1 or GSTM2 or GSTA1 or GSTA2 | 9755286
MAR01382 | H+ + NADPH + S-(9-deoxy-delta9,12-PGD2)-glutathione <=> NADP+ + S-(11-OH-9-deoxy-delta9,12-PGD2)-glutathione | cytosol | 1.1.1.188 | AKR1C3 | 9755286
MAR01384 | 9-deoxy-delta12-PGD2 + GSH <=> S-(9-deoxy-delta12-PGD2)-glutathione | cytosol | 2.5.1.18 | MGST1 or GSTO2 or GSTP1 or MGST2 or GSTZ1 or GSTT2B or GSTM1 or GSTM5 or GSTM3 or MGST3 or PTGES or GSTO1 or HPGDS or GSTM4 or GSTA4 or GSTA3 or GSTA5 or GSTK1 or GSTM2 or GSTA1 or GSTA2 | 9755286
MAR01387 | H+ + NADPH + S-(9-deoxy-delta12-PGD2)-glutathione <=> NADP+ + S-(11-hydroxy-9-deoxy-delta12-PGD2)-glutathione | cytosol | 1.1.1.188 | AKR1C3 | 9755286
MAR01388 | dihomo-gamma-linolenate + O2 => 15-HpETrE | cytosol | 1.13.11.33 | ALOX15 or ALOX15B | -
MAR01389 | 15(S)-HETrE + H2O <=> 15-HpETrE + 2 H+ | cytosol | - | - | 10617998, 1329675
MAR01390 | dihomo-gamma-linolenate + 2 O2 => prostaglandin G1 | cytosol | 1.14.99.1 | PTGS2 or PTGS1 | 9115911, 9732298
MAR01391 | dihomo-gamma-linolenate + 2 O2 => prostaglandin G1 | endoplasmic reticulum | 1.14.99.1 | PTGS2 or PTGS1 | 9115911, 9732298
MAR01393 | 2 H+ + prostaglandin G1 <=> H2O + prostaglandin H1 | endoplasmic reticulum | 1.14.99.1 | PTGS2 or PTGS1 | -
MAR01395 | H2O + prostaglandin A1 <=> prostaglandin E1 | cytosol | 4.2.1.- | RPP14 or SCARF2 | 234423
MAR01394 | prostaglandin E1 <=> prostaglandin H1 | cytosol | 5.3.99.3 | PTGES3 or PTGES2 or PTGES | 9732298, 9115911
MAR01398 | GSH + prostaglandin A1 <=> S-(PGA1)-glutathione | cytosol | 2.5.1.18 | MGST1 or GSTO2 or GSTP1 or MGST2 or GSTZ1 or GSTT2B or GSTM1 or GSTM5 or GSTM3 or MGST3 or PTGES or GSTO1 or HPGDS or GSTM4 or GSTA4 or GSTA3 or GSTA5 or GSTK1 or GSTM2 or GSTA1 or GSTA2 | 9755286
MAR01401 | prostaglandin A1 <=> prostaglandin C1 | cytosol | 5.3.3.9 | - | 234423
MAR01402 | prostaglandin B1 <=> prostaglandin C1 | cytosol | 5.3.3.9 | - | 234423

Genes: PTGS2, PTGS1, PTGIS, PTGES3, PTGES2, PTGES, TBXAS1, RPP14, SCARF2, AKR1C3, DHRS4, CBR1, CBR3, PTGDS, HPGDS, HPGD, FAAH, PLPP1, LPIN2, PLPPR2, PLPPR4, PLPPR3, LPIN3, LPIN1, PLPP2, PLPP5, PLPP3, PLPP4, MGST1, GSTO2, GSTP1, MGST2, GSTZ1, GSTT2B, GSTM1, GSTM5, GSTM3, MGST3, GSTO1, GSTM4, GSTA4, GSTA3, GSTA5, GSTK1, GSTM2, GSTA1, GSTA2, ALOX15, ALOX15B